SRR9275175.asm1 (Gibbons-Lab/2021_microbiome_course_data): Cofactor and Prosthetic Group Biosynthesis
Organism: an organism or community that the file does not name
124 reactions and 106 genes.
The model file names no subsystems; reactions are grouped by the subsystem or pathway that their identifiers have in BiGG, VMH, KEGG or MetaCyc, so a group may be only a fragment of its pathway.

1. 4-amino-4-deoxychorismate synthase, EC 2.6.1.85
   Chorismate + L-Glutamine => 4-amino-4-deoxychorismate + L-Glutamate  (cytosol)
   Genes: k141_20_62 or k141_88_231 or k141_88_232 or (k141_88_231 and k141_88_232)

2. 4-aminobenzoate synthase, EC 4.1.3.38
   4-amino-4-deoxychorismate => 4-Aminobenzoate + H+ + Pyruvate  (cytosol)
   Genes: k141_20_62

3. Dihydropteroate synthase, EC 2.5.1.15
   4-Aminobenzoate + 6-hydroxymethyl-dihydropterin pyrophosphate => Dihydropteroate + Diphosphate  (cytosol)
   Genes: k141_34_71

4. Dihydrofolate synthase, EC 6.3.2.12, 6.3.2.17
   ATP + Dihydropteroate + L-Glutamate => ADP + 7,8-Dihydrofolate + H+ + Phosphate  (cytosol)
   Genes: k141_106_149

5. Dihydrofolate reductase, EC 1.5.1.3
   7,8-Dihydrofolate + H+ + Nicotinamide adenine dinucleotide phosphate - reduced <=> Nicotinamide adenine dinucleotide phosphate + 5,6,7,8-Tetrahydrofolate  (cytosol)
   Genes: k141_125_94 or k141_125_95 or k141_34_71 or k141_64_49

6. 1-deoxy-D-xylulose 5-phosphate synthase, EC 2.2.1.7
   Glyceraldehyde 3-phosphate + H+ + Pyruvate => CO2 + 1-deoxy-D-xylulose 5-phosphate  (cytosol)
   Genes: k141_31_26 or k141_41_177

7. 1-deoxy-D-xylulose reductoisomerase, EC 1.1.1.267
   1-deoxy-D-xylulose 5-phosphate + H+ + Nicotinamide adenine dinucleotide phosphate - reduced => 2-C-methyl-D-erythritol 4-phosphate + Nicotinamide adenine dinucleotide phosphate  (cytosol)
   Genes: k141_59_14

8. 2-C-methyl-D-erythritol 4-phosphate cytidylyltransferase, EC 2.7.7.60
   2-C-methyl-D-erythritol 4-phosphate + CTP + H+ => 4-(cytidine 5'-diphospho)-2-C-methyl-D-erythritol + Diphosphate  (cytosol)
   Genes: k141_156_53 or k141_17_21

9. 4-(cytidine 5'-diphospho)-2-C-methyl-D-erythritol kinase, EC 2.7.1.148
   4-(cytidine 5'-diphospho)-2-C-methyl-D-erythritol + ATP => 2-phospho-4-(cytidine 5'-diphospho)-2-C-methyl-D-erythritol + ADP + H+  (cytosol)
   Genes: k141_88_150

10. 2-C-methyl-D-erythritol 2,4-cyclodiphosphate synthase, EC 4.6.1.12
   2-phospho-4-(cytidine 5'-diphospho)-2-C-methyl-D-erythritol => 2-C-methyl-D-erythritol 2,4-cyclodiphosphate + CMP  (cytosol)
   Genes: k141_17_21

11. 2C-methyl-D-erythritol 2,4 cyclodiphosphate dehydratase
   2-C-methyl-D-erythritol 2,4-cyclodiphosphate + Nicotinamide adenine dinucleotide - reduced => 1-hydroxy-2-methyl-2-(E)-butenyl 4-diphosphate + H2O + Nicotinamide adenine dinucleotide  (cytosol)
   Genes: k141_150_145

12. 1-hydroxy-2-methyl-2-(E)-butenyl 4-diphosphate reductase (dmpp), EC 1.17.1.2
   1-hydroxy-2-methyl-2-(E)-butenyl 4-diphosphate + H+ + Nicotinamide adenine dinucleotide - reduced => Dimethylallyl diphosphate + H2O + Nicotinamide adenine dinucleotide  (cytosol)
   Genes: k141_125_80 or k141_59_61

13. Dimethylallyltranstransferase, EC 2.5.1.1
   Dimethylallyl diphosphate + Isopentenyl diphosphate => Geranyl diphosphate + Diphosphate  (cytosol)
   Genes: k141_125_83 or k141_131_55

14. Geranyltranstransferase, EC 2.5.1.10
   Geranyl diphosphate + Isopentenyl diphosphate => Farnesyl diphosphate + Diphosphate  (cytosol)
   Genes: k141_125_83 or k141_131_55 or k141_34_37

15. Octaprenyl pyrophosphate synthase, EC 2.5.1.90
   Farnesyl diphosphate + 5 Isopentenyl diphosphate => All-trans-Octaprenyl diphosphate + 5 Diphosphate  (cytosol)
   Genes: k141_131_55

16. 1,4-dihydroxy-2-naphthoate octaprenyltransferase, EC 2.5.1.74
   1,4-Dihydroxy-2-naphthoate + H+ + All-trans-Octaprenyl diphosphate => 2-Demethylmenaquinol 8 + CO2 + Diphosphate  (cytosol)
   Genes: k141_125_119 or k141_31_87

17. S-adenosylmethione:2-demthylmenaquinole methyltransferase (menaquinone 8), EC 2.1.1.163
   2-Demethylmenaquinol 8 + S-Adenosyl-L-methionine => S-Adenosyl-L-homocysteine + H+ + Menaquinol 8  (cytosol)
   Genes: k141_31_125

18. Undecaprenyl diphosphate synthase, EC 2.5.1.31
   Farnesyl diphosphate + 8 Isopentenyl diphosphate + H+ => 8 Diphosphate + Undecaprenyl diphosphate  (cytosol)
   Genes: k141_34_37 or (k141_131_55 and k141_34_37)

19. 1-hydroxy-2-methyl-2-(E)-butenyl 4-diphosphate reductase (ipdp), EC 1.17.1.2
   1-hydroxy-2-methyl-2-(E)-butenyl 4-diphosphate + H+ + Nicotinamide adenine dinucleotide - reduced => H2O + Isopentenyl diphosphate + Nicotinamide adenine dinucleotide  (cytosol)
   Genes: k141_59_61

20. Pyridoxine 5'-phosphate synthase
   1-deoxy-D-xylulose 5-phosphate + Nicotinamide adenine dinucleotide + O-Phospho-4-hydroxy-L-threonine => CO2 + 2 H2O + H+ + Nicotinamide adenine dinucleotide - reduced + Pyridoxine 5'-phosphate + Phosphate  (cytosol)
   Genes: k141_59_93 or (k141_156_48 and k141_59_93)

21. Pyridoxine 5'-phosphate oxidase, EC 1.4.3.5
   O2 + Pyridoxine 5'-phosphate => Hydrogen peroxide + Pyridoxal 5'-phosphate  (cytosol)
   Genes: k141_122_103

22. D-alanine transaminase
   D-Alanine + Pyridoxal 5'-phosphate => Pyridoxamine 5'-phosphate + Pyruvate  (cytosol)
   Genes: k141_58_18

23. Pyridoxamine 5'-phosphate oxidase, EC 1.4.3.5
   H2O + O2 + Pyridoxamine 5'-phosphate => Hydrogen peroxide + Ammonium + Pyridoxal 5'-phosphate  (cytosol)
   Genes: k141_122_103

24. Alanine transaminase
   L-Alanine + Pyridoxal 5'-phosphate => Pyridoxamine 5'-phosphate + Pyruvate  (cytosol)
   Genes: k141_58_18

25. Pyridoxal 5-phosphate phosphatase, EC 3.1.3.74
   H2O + Pyridoxal 5'-phosphate => Phosphate + Pyridoxal  (cytosol)
   Genes: k141_31_86

26. Pyridoxal 5-phosphate synthase, EC 4.3.3.6
   Glyceraldehyde 3-phosphate + L-Glutamine + D-Ribulose 5-phosphate <=> L-Glutamate + 3 H2O + H+ + Phosphate + Pyridoxal 5'-phosphate  (cytosol)

27. Glutamyl-tRNA synthetase, EC 6.1.1.17, 6.1.1.24
   ATP + L-Glutamate + TRNA (Glu) => AMP + L-Glutamyl-tRNA(Glu) + Diphosphate  (cytosol)
   Genes: k141_137_101 or k141_46_11

28. Glutamyl-tRNA reductase, EC 1.2.1.70
   L-Glutamyl-tRNA(Glu) + H+ + Nicotinamide adenine dinucleotide phosphate - reduced => L-Glutamate 1-semialdehyde + Nicotinamide adenine dinucleotide phosphate + TRNA (Glu)  (cytosol)

29. Glutamate-1-semialdehyde aminotransferase, EC 5.4.3.8
   L-Glutamate 1-semialdehyde <=> 5-Amino-4-oxopentanoate  (cytosol)

30. Porphobilinogen synthase, EC 4.2.1.24
   2 5-Amino-4-oxopentanoate => 2 H2O + H+ + Porphobilinogen  (cytosol)

31. Hydroxymethylbilane synthase, EC 2.5.1.61, 4.3.1.8
   H2O + 4 Porphobilinogen => Hydroxymethylbilane + 4 Ammonium  (cytosol)

32. Uroporphyrinogen-III synthase, EC 4.2.1.75
   Hydroxymethylbilane => H2O + Uroporphyrinogen III  (cytosol)

33. Uroporphyrinogen methyltransferase, EC 2.1.1.107
   2 S-Adenosyl-L-methionine + Uroporphyrinogen III => 2 S-Adenosyl-L-homocysteine + Dihydrosirohydrochlorin + H+  (cytosol)
   Genes: k141_81_16 or k141_81_5

34. Sirohydrochlorin dehydrogenase (NAD), EC 1.3.1.76
   Dihydrosirohydrochlorin + Nicotinamide adenine dinucleotide => H+ + Nicotinamide adenine dinucleotide - reduced + Sirohydrochlorin  (cytosol)
   Genes: k141_81_16 or k141_81_5

35. Sirohydrochlorin ferrochelatase, EC 4.99.1.4
   Fe2+ + Sirohydrochlorin => 3 H+ + Siroheme  (cytosol)
   Genes: k141_81_16 or k141_81_5

36. Uroporphyrinogen decarboxylase (uroporphyrinogen III), EC 4.1.1.37
   4 H+ + Uroporphyrinogen III => 4 CO2 + Coproporphyrinogen III  (cytosol)

37. Coproporphyrinogen oxidase (O2 required), EC 1.3.3.3
   Coproporphyrinogen III + 2 H+ + O2 => 2 CO2 + 2 H2O + Protoporphyrinogen IX  (cytosol)
   Genes: k141_156_111

38. Protoporphyrinogen oxidase (aerobic), EC 1.3.3.4
   1.5 O2 + Protoporphyrinogen IX => 3 H2O + Protoporphyrin  (cytosol)
   Genes: k141_34_34

39. Ferrochelatase, EC 4.99.1.1
   Fe2+ + Protoporphyrin => 2 H+ + Protoheme  (cytosol)

40. Oxygen Independent coproporphyrinogen-III oxidase, EC 1.3.98.3, 1.3.99.22
   2 S-Adenosyl-L-methionine + Coproporphyrinogen III => 2 CO2 + 2 5'-Deoxyadenosine + 2 L-Methionine + Protoporphyrinogen IX  (cytosol)
   Genes: k141_156_111

41. 5'-deoxyadenosine nuclosidase
   5'-Deoxyadenosine + H2O => 5'-deoxyribose + Adenine  (cytosol)

42. O-Phospho-4-hydroxy-L-threonine:2-oxoglutarate aminotransferase, EC 2.6.1.52
   L-Glutamate + 2-Oxo-3-hydroxy-4-phosphobutanoate <=> 2-Oxoglutarate + O-Phospho-4-hydroxy-L-threonine  (cytosol)
   Genes: k141_122_78

43. 2-succinyl-5-enolpyruvyl-6-hydroxy-3-cyclohexene-1-carboxylate synthase, EC 2.2.1.9
   2-Oxoglutarate + H+ + Isochorismate => 2-succinyl-5-enolpyruvyl-6-hydroxy-3-cyclohexene-1-carboxylate + CO2  (cytosol)
   Genes: k141_37_9

44. 2-succinyl-6-hydroxy-2,4-cyclohexadiene 1-carboxylate synthase, EC 4.2.99.20
   2-succinyl-5-enolpyruvyl-6-hydroxy-3-cyclohexene-1-carboxylate => 2-Succinyl-6-hydroxy-2,4-cyclohexadiene-1-carboxylate + Pyruvate  (cytosol)
   Genes: k141_37_9

45. O-succinylbenzoate-CoA synthase, EC 4.2.1.113
   2-Succinyl-6-hydroxy-2,4-cyclohexadiene-1-carboxylate => H2O + O-Succinylbenzoate  (cytosol)

46. O-succinylbenzoate-CoA ligase, EC 6.2.1.26
   ATP + Coenzyme A + O-Succinylbenzoate => AMP + Diphosphate + O-Succinylbenzoyl-CoA  (cytosol)
   Genes: k141_150_69

47. 1,4-dihydroxy-2-napthoyl-CoA synthase
   H+ + O-Succinylbenzoyl-CoA => 1,4-dihydroxy-2-napthoyl-CoA + H2O  (cytosol)

48. 1,4-dihydroxy-2-napthoyl-CoA thioesterase
   1,4-dihydroxy-2-napthoyl-CoA + H2O => Coenzyme A + 1,4-Dihydroxy-2-naphthoate + H+  (cytosol)
   Genes: k141_103_31

49. 4-Hydroxy-L-threonine synthase, EC 4.2.3.1
   H2O + O-Phospho-4-hydroxy-L-threonine => 4-Hydroxy-L-threonine + Phosphate  (cytosol)
   Genes: k141_20_152

50. 4-Hydroxy-L-threonine kinase, EC 2.7.1
   4-Hydroxy-L-threonine + ATP => ADP + H+ + O-Phospho-4-hydroxy-L-threonine  (cytosol)

51. Pyridoxine 5-phosphate phosphatase, EC 3.1.3.74
   H2O + Pyridoxine 5'-phosphate => Phosphate + Pyridoxine  (cytosol)
   Genes: k141_31_86

52. Pyridoxine kinase, EC 2.7.1.35
   ATP + Pyridoxine => ADP + H+ + Pyridoxine 5'-phosphate  (cytosol)
   Genes: k141_41_78

53. Thiazole phosphate synthesis
   ATP + L-Cysteine + 1-deoxy-D-xylulose 5-phosphate + L-Tyrosine => 4-Hydroxy-benzyl alcohol + 4-Methyl-5-(2-phosphoethyl)-thiazole + L-Alanine + AMP + CO2 + H2O + H+ + Diphosphate  (cytosol)
   Genes: k141_152_45 or k141_98_28 or k141_98_31 or k141_99_39 or (k141_98_28 and k141_99_39) or (k141_98_28 and k141_98_29 and k141_98_31) or (k141_98_28 and k141_98_29 and k141_98_31 and k141_98_33)

54. Thiamine-phosphate diphosphorylase, EC 2.5.1.3
   2-Methyl-4-amino-5-hydroxymethylpyrimidine diphosphate + 4-Methyl-5-(2-phosphoethyl)-thiazole + H+ => Diphosphate + Thiamin monophosphate  (cytosol)
   Genes: k141_98_26 or k141_98_32

55. Thiamine-phosphate kinase, EC 2.7.4.16
   ATP + Thiamin monophosphate => ADP + Thiamine diphosphate  (cytosol)
   Genes: k141_48_4

56. Thiamin pyrophosphatase, EC 3.6.1.-, 3.6.1.15
   H2O + Thiamine diphosphate => H+ + Phosphate + Thiamin monophosphate  (cytosol)
   Genes: k141_109_55

57. 8-amino-7-oxononanoate synthase, EC 2.3.1.47
   L-Alanine + H+ + Pimeloyl-CoA <=> 8-Amino-7-oxononanoate + CO2 + Coenzyme A  (cytosol)
   Genes: k141_137_12 or k141_88_95 or k141_94_27

58. Adenosylmethionine-8-amino-7-oxononanoate transaminase, EC 2.6.1.62
   8-Amino-7-oxononanoate + S-Adenosyl-L-methionine <=> S-Adenosyl-4-methylthio-2-oxobutanoate + 7,8-Diaminononanoate  (cytosol)
   Genes: k141_137_11

59. Dethiobiotin synthase, EC 6.3.3.3
   ATP + CO2 + 7,8-Diaminononanoate => ADP + Dethiobiotin + 3 H+ + Phosphate  (cytosol)
   Genes: k141_137_15

60. Biotin synthase (ala-L producing)
   L-Cysteine + Dethiobiotin <=> L-Alanine + Biotin + 2 H+  (cytosol)
   Genes: k141_137_11

61. Biotin synthase, EC 2.8.1.6
   Dethiobiotin + 2 Sulfur <=> Biotin + Hydrogen sulfide  (cytosol)
   Genes: k141_137_11 or k141_152_44

62. Biotin synthase, EC 2.8.1.6
   S-Adenosyl-L-methionine + Dethiobiotin + Sulfur => Biotin + 5'-Deoxyadenosine + H+ + L-Methionine  (cytosol)
   Genes: k141_137_11

63. DTBTST
   2 S-Adenosyl-L-methionine + Dethiobiotin + Sulfur => Biotin + 2 5'-Deoxyadenosine + 2 L-Methionine  (cytosol)
   Genes: k141_137_11

64. Adenosyl cobinamide kinase, EC 2.7.1.156
   Adenosyl cobinamide + ATP => Adenosyl cobinamide phosphate + ADP + H+  (cytosol)
   Genes: k141_37_34

65. S-adenosylmethione:2-demethylmenaquinone methyltransferase
   2-Demethylmenaquinone 8 + S-Adenosyl-L-methionine => S-Adenosyl-L-homocysteine + H+ + Menaquinone 8  (cytosol)
   Genes: k141_31_125

66. L-aspartate oxidase
   L-Aspartate + Menaquinone 8 => H+ + Iminoaspartate + Menaquinol 8  (cytosol)
   Genes: k141_109_41

67. Quinolinate synthase, EC 2.5.1.72
   Dihydroxyacetone phosphate + Iminoaspartate => 2 H2O + Phosphate + Quinolinate  (cytosol)
   Genes: k141_109_54

68. Nicotinate-nucleotide diphosphorylase (carboxylating), EC 2.4.2.19
   2 H+ + 5-Phospho-alpha-D-ribose 1-diphosphate + Quinolinate => CO2 + Nicotinate D-ribonucleotide + Diphosphate  (cytosol)
   Genes: k141_137_61

69. 4-amino-2-methyl-5-phosphomethylpyrimidine synthetase
   5-amino-1-(5-phospho-D-ribosyl)imidazole + H2O + Nicotinamide adenine dinucleotide => 4-Amino-2-methyl-5-phosphomethylpyrimidine + 2 Formate + 3 H+ + Nicotinamide adenine dinucleotide - reduced  (cytosol)
   Genes: k141_98_30

70. Phosphomethylpyrimidine kinase, EC 2.7.4.7
   4-Amino-2-methyl-5-phosphomethylpyrimidine + ATP => 2-Methyl-4-amino-5-hydroxymethylpyrimidine diphosphate + ADP  (cytosol)
   Genes: k141_41_78 or k141_98_26

71. Aspartate 1-decarboxylase, EC 4.1.1.11, 4.1.1.15
   L-Aspartate + H+ => Beta-Alanine + CO2  (cytosol)
   Genes: k141_137_50 or k141_163_27

72. Pantothenate synthase, EC 6.3.2.1
   Beta-Alanine + ATP + (R)-Pantoate => AMP + H+ + (R)-Pantothenate + Diphosphate  (cytosol)
   Genes: k141_163_26

73. L-aspartate oxidase
   L-Aspartate + Ubiquinone-8 => H+ + Iminoaspartate + Ubiquinol-8  (cytosol)
   Genes: k141_109_41

74. L-aspartate oxidase, EC 1.5.99
   L-Aspartate + Fumarate => H+ + Iminoaspartate + Succinate  (cytosol)
   Genes: k141_109_41

75. L-aspartate oxidase, EC 1.4.3.16
   L-Aspartate + O2 => Hydrogen peroxide + H+ + Iminoaspartate  (cytosol)
   Genes: k141_109_41

76. 6-carboxyhexanoate-CoA ligase, EC 6.2.1.14
   ATP + Coenzyme A + Pimelate => AMP + Pimeloyl-CoA + Diphosphate  (cytosol)

77. 3,4-Dihydroxy-2-butanone-4-phosphate synthase, EC 4.1.99.12
   D-Ribulose 5-phosphate => 3,4-dihydroxy-2-butanone 4-phosphate + Formate  (cytosol)
   Genes: k141_24_13 or k141_34_119

78. Riboflavin synthase, EC 2.5.1.78, 2.5.1.9
   4-(1-D-Ribitylamino)-5-aminouracil + 3,4-dihydroxy-2-butanone 4-phosphate => 6,7-Dimethyl-8-(1-D-ribityl)lumazine + 2 H2O + Phosphate  (cytosol)
   Genes: k141_137_95 or k141_163_2 or (k141_137_95 and k141_163_2)

79. Riboflavin synthase, EC 2.5.1.9
   2 6,7-Dimethyl-8-(1-D-ribityl)lumazine => 4-(1-D-Ribitylamino)-5-aminouracil + Riboflavin C17H20N4O6  (cytosol)
   Genes: k141_137_95 or k141_163_2 or (k141_137_95 and k141_163_2)

80. Riboflavin kinase, EC 2.7.1.26
   ATP + Riboflavin C17H20N4O6 => ADP + FMN C17H19N4O9P + H+  (cytosol)
   Genes: k141_150_158

81. FMN adenylyltransferase, EC 2.7.7.2
   ATP + FMN C17H19N4O9P + H+ => Flavin adenine dinucleotide oxidized + Diphosphate  (cytosol)
   Genes: k141_150_158

82. FMN reductase, EC 1.5.1.-, 1.5.1.38, 1.5.1.39
   FMN C17H19N4O9P + H+ + Nicotinamide adenine dinucleotide phosphate - reduced => Reduced FMN + Nicotinamide adenine dinucleotide phosphate  (cytosol)
   Genes: k141_137_36

83. 2,3-dihydroxybenzoylserine hydrolase
   2,3-dihydroxybenzoylserine + H2O => 2,3-Dihydroxybenzoate + L-Serine  (cytosol)

84. 2,3-dihydro-2,3-dihydroxybenzoate dehydrogenase, EC 1.3.1.28
   2,3-Dihydro-2,3-dihydroxybenzoate + Nicotinamide adenine dinucleotide <=> 2,3-Dihydroxybenzoate + H+ + Nicotinamide adenine dinucleotide - reduced  (cytosol)
   Genes: k141_64_49

85. 1-Deoxy-D-xylulose kinase, EC 2.7.1
   ATP + 1-deoxy-D-xylulose => ADP + 1-deoxy-D-xylulose 5-phosphate + H+  (cytosol)
   Genes: k141_98_37

86. Erythrose 4-phosphate dehydrogenase, EC 1.2.1.72
   D-Erythrose 4-phosphate + H2O + Nicotinamide adenine dinucleotide <=> 4-Phospho-D-erythronate + 2 H+ + Nicotinamide adenine dinucleotide - reduced  (cytosol)
   Genes: k141_163_12

87. Erythronate 4-phosphate (4per) dehydrogenase, EC 1.1.1.290
   4-Phospho-D-erythronate + Nicotinamide adenine dinucleotide <=> H+ + Nicotinamide adenine dinucleotide - reduced + 2-Oxo-3-hydroxy-4-phosphobutanoate  (cytosol)
   Genes: k141_106_15 or k141_99_102

88. GDP diphosphokinase, EC 2.7.6.5
   ATP + GDP => AMP + H+ + Guanosine 3',5'-bis(diphosphate)  (cytosol)
   Genes: k141_20_20 or k141_88_154

89. Guanosine-3',5'-bis(diphosphate) 3'-diphosphatase, EC 3.1.7.2
   H2O + Guanosine 3',5'-bis(diphosphate) => GDP + Diphosphate  (cytosol)
   Genes: k141_20_20 or k141_59_67

90. Glutathione oxidoreductase, EC 1.8.1.7
   Oxidized glutathione + H+ + Nicotinamide adenine dinucleotide phosphate - reduced <=> 2 Reduced glutathione + Nicotinamide adenine dinucleotide phosphate  (cytosol)
   Genes: k141_137_85 or k141_81_13

91. GTP cyclohydrolase I, EC 3.5.4.16
   GTP + H2O => 2-Amino-4-hydroxy-6-(erythro-1,2,3-trihydroxypropyl)dihydropteridine triphosphate + Formate + H+  (cytosol)
   Genes: k141_156_60

92. Dihydroneopterin triphosphate pyrophosphatase, EC 3.6.1.67
   2-Amino-4-hydroxy-6-(erythro-1,2,3-trihydroxypropyl)dihydropteridine triphosphate + H2O => Dihydroneopterin monophosphate + H+ + Diphosphate  (cytosol)
   Genes: k141_123_27 or k141_150_112 or k141_20_91

93. Dihydroneopterin monophosphate dephosphorylase, EC 3.6.1.-
   Dihydroneopterin monophosphate + H2O => Dihydroneopterin + Phosphate  (cytosol)
   Genes: k141_123_27 or k141_150_112 or k141_156_78 or k141_20_91

94. Dihydroneopterin aldolase reversible, EC 4.1.2.25
   Dihydroneopterin <=> 6-hydroxymethyl dihydropterin + Glycolaldehyde  (cytosol)
   Genes: k141_41_99

95. 6-hydroxymethyl-dihydropterin pyrophosphokinase, EC 2.7.6.3
   6-hydroxymethyl dihydropterin + ATP => 6-hydroxymethyl-dihydropterin pyrophosphate + AMP + H+  (cytosol)
   Genes: k141_109_12

96. GTP cyclohydrolase II (25drapp), EC 3.5.4.25
   GTP + 3 H2O => 2,5-Diamino-6-(ribosylamino)-4-(3H)-pyrimidinone 5'-phosphate + Formate + 2 H+ + Diphosphate  (cytosol)
   Genes: k141_24_13

97. Diaminohydroxyphosphoribosylaminopryrimidine deaminase (25drapp), EC 3.5.4.26
   2,5-Diamino-6-(ribosylamino)-4-(3H)-pyrimidinone 5'-phosphate + H2O + H+ => 5-Amino-6-(5'-phosphoribosylamino)uracil + Ammonium  (cytosol)
   Genes: k141_34_35

98. 5-amino-6-(5-phosphoribosylamino)uracil reductase, EC 1.1.1.193
   5-Amino-6-(5'-phosphoribosylamino)uracil + H+ + Nicotinamide adenine dinucleotide phosphate - reduced => 5-Amino-6-(5'-phosphoribitylamino)uracil + Nicotinamide adenine dinucleotide phosphate  (cytosol)
   Genes: k141_34_35

99. Pyrimidine phosphatase, EC 3.1.3.-, 3.1.3.104
   5-Amino-6-(5'-phosphoribitylamino)uracil + H2O => 4-(1-D-Ribitylamino)-5-aminouracil + Phosphate  (cytosol)
   Genes: k141_106_52 or (k141_137_95 and k141_163_2)

100. GTP diphosphokinase, EC 2.7.6.5
   ATP + GTP => AMP + Guanosine 3'-diphosphate 5'-triphosphate + H+  (cytosol)
   Genes: k141_20_20 or k141_88_154

101. Guanosine 3'-diphosphate 5'-triphosphate 3'-diphosphatase, EC 3.1.7.2
   Guanosine 3'-diphosphate 5'-triphosphate + H2O => GTP + Diphosphate  (cytosol)
   Genes: k141_20_20 or k141_59_67

102. Hydroxyethylthiazole kinase, EC 2.7.1.50
   4-Methyl-5-(2-hydroxyethyl)-thiazole + ATP => 4-Methyl-5-(2-phosphoethyl)-thiazole + ADP + H+  (cytosol)
   Genes: k141_152_45 or k141_156_52 or k141_98_32

103. Hydroxymethylpyrimidine kinase (ATP), EC 2.7.1.49
   4-Amino-5-hydroxymethyl-2-methylpyrimidine + ATP => 4-Amino-2-methyl-5-phosphomethylpyrimidine + ADP + H+  (cytosol)
   Genes: k141_98_26

104. Isochorismate synthase, EC 5.4.4.2
   Chorismate <=> Isochorismate  (cytosol)

105. Isochorismatase, EC 3.3.2.1
   H2O + Isochorismate => 2,3-Dihydro-2,3-dihydroxybenzoate + Pyruvate  (cytosol)

106. L threonine kinase, EC 2.7.1.177
   ATP + L-Threonine => ADP + H+ + L-Threonine O-3-phosphate  (cytosol)
   Genes: k141_156_100 or k141_156_103

107. L threonine phosphate decarboxylase, EC 4.1.1.81
   H+ + L-Threonine O-3-phosphate => D-1-Aminopropan-2-ol O-phosphate + CO2  (cytosol)
   Genes: k141_37_41 or k141_99_98

108. 3-methyl-2-oxobutanoate hydroxymethyltransferase, EC 2.1.2.11
   3-Methyl-2-oxobutanoate + H2O + 5,10-Methylenetetrahydrofolate => 2-Dehydropantoate + 5,6,7,8-Tetrahydrofolate  (cytosol)
   Genes: k141_88_157

109. 2-dehydropantoate 2-reductase, EC 1.1.1.169
   2-Dehydropantoate + H+ + Nicotinamide adenine dinucleotide phosphate - reduced => Nicotinamide adenine dinucleotide phosphate + (R)-Pantoate  (cytosol)
   Genes: k141_125_71

110. NAD diphosphatase, EC 3.6.1.22, 3.6.1.9
   H2O + Nicotinamide adenine dinucleotide => AMP + 2 H+ + NMN  (cytosol)
   Genes: k141_137_44 or k141_150_112 or k141_88_122

111. Nicotinamide-nucleotide adenylyltransferase, EC 2.7.7.1, 2.7.7.18
   ATP + H+ + NMN => Nicotinamide adenine dinucleotide + Diphosphate  (cytosol)
   Genes: k141_150_112 or k141_59_23

112. Nicotinamide-nucleotide amidase, EC 3.5.1.42
   H2O + NMN => Ammonium + Nicotinate D-ribonucleotide  (cytosol)
   Genes: k141_88_146

113. NAD kinase, EC 2.7.1.23
   ATP + Nicotinamide adenine dinucleotide => ADP + H+ + Nicotinamide adenine dinucleotide phosphate  (cytosol)
   Genes: k141_156_47

114. NAD nucleosidase, EC 3.2.2.5, 3.2.2.6, 3.5.1.-
   H2O + Nicotinamide adenine dinucleotide => ADPribose + H+ + Nicotinamide  (cytosol)

115. NAD synthase (nh3), EC 6.3.1.5, 6.3.5.1
   ATP + Deamino-NAD+ + Ammonium => AMP + H+ + Nicotinamide adenine dinucleotide + Diphosphate  (cytosol)
   Genes: k141_145_36

116. Nicotinic acid mononucleotide pyrophosphorylase, EC 6.3.4.21
   ATP + H2O + Nicotinate + 5-Phospho-alpha-D-ribose 1-diphosphate => ADP + Nicotinate D-ribonucleotide + Phosphate + Diphosphate  (cytosol)
   Genes: k141_37_47

117. Phosphopantothenate-cysteine ligase, EC 6.3.2.5
   D-4'-Phosphopantothenate + CTP + L-Cysteine => N-((R)-4-Phosphopantothenoyl)-L-cysteine + CMP + H+ + Diphosphate  (cytosol)
   Genes: k141_106_144

118. Phosphopantothenoylcysteine decarboxylase, EC 4.1.1.36
   N-((R)-4-Phosphopantothenoyl)-L-cysteine + H+ => CO2 + Pantetheine 4'-phosphate  (cytosol)
   Genes: k141_106_144

119. Pantetheine-phosphate adenylyltransferase, EC 2.7.7.3
   ATP + H+ + Pantetheine 4'-phosphate => Dephospho-CoA + Diphosphate  (cytosol)
   Genes: k141_159_51

120. Dephospho-CoA kinase, EC 2.7.1.24
   ATP + Dephospho-CoA => ADP + Coenzyme A + H+  (cytosol)
   Genes: k141_15_31

121. Pyridoxamine kinase, EC 2.7.1.35
   ATP + Pyridoxamine => ADP + H+ + Pyridoxamine 5'-phosphate  (cytosol)
   Genes: k141_41_78

122. Tyrosine lyase, EC 4.1.99.19
   S-Adenosyl-L-methionine + Nicotinamide adenine dinucleotide phosphate - reduced + L-Tyrosine => P-Cresol + 5'-Deoxyadenosine + Dehydroglycine + H+ + L-Methionine + Nicotinamide adenine dinucleotide phosphate  (cytosol)
   Genes: k141_98_31

123. Iron-sulfur cluster damage (peroxide, spontaneous)
   2 [4Fe-4S] iron-sulfur cluster + Hydrogen peroxide + 2 H+ => 2 [3Fe-4S] damaged iron-sulfur cluster + 2 Iron (Fe3+) + 2 H2O  (cytosol)
   Genes: none (spontaneous)

124. Iron-sulfur cluster repair
   [3Fe-4S] damaged iron-sulfur cluster + Fe2+ => [4Fe-4S] iron-sulfur cluster  (cytosol)
   Genes: k141_99_6